Rhodopseudomonas_palustris_CGA009_SEED_model (yms-xjtu/gsmmv1): Propanoate metabolism
Organism: Rhodopseudomonas palustris CGA009
9 reactions and 6 genes.
The model file names no subsystems; reactions are grouped by the subsystem or pathway that their identifiers have in BiGG, VMH, KEGG or MetaCyc, so a group may be only a fragment of its pathway.

- Methylisocitrate ⇌ Pyruvate + Succinate in the cytosol_0. 2S 3R 3 hydroxybutane 1 2 3 tricarboxylate pyruvate lyase succinate forming (EC 4.1.3.30), encoded by TX73_RS12200.
- Pyruvate + Malonyl-CoA ⇌ Acetyl-CoA + Oxaloacetate in the cytosol_0. Malonyl CoA pyruvate carboxytransferase (EC 2.1.3.1), encoded by TX73_RS15895.
- Pyruvate + D-methylmalonyl-CoA ⇌ Oxaloacetate + Propionyl-CoA in the cytosol_0. (S)-2-Methyl-3-oxopropanoyl-CoA:pyruvate carboxyltransferase (EC 2.1.3.1), encoded by TX73_RS15895.
- ATP + CoA + Propionate ⇌ ADP + Phosphate + Propionyl-CoA in the cytosol_0. Propanoate:CoA ligase (ADP-forming) (EC 6.2.1.13), encoded by TX73_RS01085 and unknown gene.
- NADP + CoA + 3-Oxopropanoate ⇌ NADPH + H+ + Malonyl-CoA in the cytosol_0. 3 oxopropanoate NADP plus oxidoreductase CoA malonylating (EC 1.2.1.-, 1.2.1.18, 1.2.1.75), encoded by TX73_RS01185.
- ATP + Propionate → PPi + Propionyladenylate in the cytosol_0. Propanoate:CoA ligase (AMP-forming) (EC 6.2.1.1, 6.2.1.17), encoded by TX73_RS01085.
- CoA + Propionyladenylate → AMP + H+ + Propionyl-CoA in the cytosol_0. Propionyladenylate CoA propionyltransferase (EC 6.2.1.1, 6.2.1.17), encoded by TX73_RS01085.
- 2-Methylcitrate ⇌ H2O + cis-2-Methylaconitate in the cytosol_0. 2-Hydroxybutane-1,2,3-tricarboxylate hydro-lyase (EC 4.2.1.79), encoded by TX73_RS02910.
- ATP + Propionate ⇌ ADP + Propionyl phosphate in the cytosol_0. ATP propanoate phosphotransferase (EC 2.7.2.1, 2.7.2.15), encoded by TX73_RS23330.